One subsystem of AGORA2 Streptococcus agalactiae MRI Z1 216, a genome-scale metabolic model of Streptococcus agalactiae MRI Z1 216, version 2.01: 4 reactions and 6 genes.

1. Retinol Dehydrogenase (All-Trans), EC 1.1.1.1, 1.1.1.105
   Nicotinamide adenine dinucleotide + All-trans-Retinol <=> proton + Nicotinamide adenine dinucleotide - reduced + All-trans-Retinal  (cytosol)
   Genes: SAG0164_RS19545 or SAG0164_RS19540 or WP_001200714.1

2. Retinol Isomerase (11-Cis), EC 5.2.1.7
   All-trans-Retinol <=> 11-cis-retinol  (cytosol)
   Genes: tpiA

3. Long-Chain-Alcohol O-Fatty-Acyltransferase, EC 2.3.1.75, 2.3.1.76, 2.3.1.135
   Palmitoyl-CoA (n-C16:0CoA) + 11-cis-retinol <=> 11-Cis-Retinyl-Palmitate + Coenzyme A  (cytosol)
   Genes: SAG0164_RS16160 or WP_032456148.1

4. Acyl-CoA:retinol O-acyltransferase
   Acyl coenzyme A + All-trans-Retinol <=> Retinyl Ester + Coenzyme A + proton  (cytosol)
   Genes: WP_032456148.1 or SAG0164_RS16160

Subsystem: Vitamin A metabolism